One subsystem of AGORA2 Acinetobacter calcoaceticus DSM 30006 CIP 81 8, a genome-scale metabolic model of Acinetobacter calcoaceticus DSM 30006 CIP 81 8, version 2.01: 130 reactions and 28 genes (part 1 of 2).

1. 2-methylpropionyl-ACPmalonyl-[acyl-carrier-protein] C-acyltransferase (decarboxylating), EC 2.3.1.41
   2-methylpropionyl-ACP,isobutyryl-ACP + proton + Malonyl-[acyl-carrier protein] -> 4-methyl-3-oxo-pentanoyl-ACP + acyl carrier protein + Carbon dioxide  (cytosol)
   Genes: F936_RS13430 and unknown gene
   MetaNetX MNXR47568

2. 4-methyl-3-oxo-pentanoyl-ACPNADP+ oxidoreductase, EC 1.1.1.100
   4-methyl-3-oxo-pentanoyl-ACP + proton + Nicotinamide adenine dinucleotide phosphate - reduced <-> 4-methyl-3-hydroxy-pentanoyl-ACP + Nicotinamide adenine dinucleotide phosphate  (cytosol)
   Genes: F936_RS09430 or F936_RS01345 or F936_RS02790 or F936_RS15295 or F936_RS01065 or F936_RS09260 or F936_RS09050 or F936_RS14545 or F936_RS08035
   MetaNetX MNXR27684

3. 3-methylbutanoyl-ACPmalonyl-[acyl-carrier-protein] C-acyltransferase (decarboxylating), EC 2.3.1.41
   3-methylbutanoyl-ACP,isovaleryl-ACP + proton + Malonyl-[acyl-carrier protein] -> 5-methyl-3-oxo-hexanoyl-ACP + acyl carrier protein + Carbon dioxide  (cytosol)
   Genes: F936_RS13430 and unknown gene
   MetaNetX MNXR47561

4. 5-methyl-3-oxo-hexanoyl-ACPNADP+ oxidoreductase, EC 1.1.1.100
   5-methyl-3-oxo-hexanoyl-ACP + proton + Nicotinamide adenine dinucleotide phosphate - reduced <-> 5-methyl-3-hydroxy-hexanoyl-ACP + Nicotinamide adenine dinucleotide phosphate  (cytosol)
   Genes: F936_RS08035 or F936_RS09260 or F936_RS15295 or F936_RS01065 or F936_RS14545 or F936_RS09050 or F936_RS02790 or F936_RS01345 or F936_RS09430
   MetaNetX MNXR27659

5. 5-methyl-3-hydroxy-hexanoyl-ACP hydro-lyase, EC 4.2.1.59
   5-methyl-3-hydroxy-hexanoyl-ACP -> 5-methyl-trans-hex-2-enoyl-ACP + Water  (cytosol)
   MetaNetX MNXR27660

6. 5-methyl-trans-hex-2-enoyl-ACPNAD+ oxidoreductase (A-specific), EC 1.3.1.9
   5-methyl-trans-hex-2-enoyl-ACP + proton + Nicotinamide adenine dinucleotide - reduced -> 5-methyl-hexanoyl-ACP + Nicotinamide adenine dinucleotide  (cytosol)
   Genes: F936_RS02990
   MetaNetX MNXR27713

7. 5-methyl-hexanoyl-ACPmalonyl-[acyl-carrier-protein] C-acyltransferase (decarboxylating), EC 2.3.1.41
   5-methyl-hexanoyl-ACP + proton + Malonyl-[acyl-carrier protein] -> 7-methyl-3-oxo-octanoyl-ACP + acyl carrier protein + Carbon dioxide  (cytosol)
   Genes: F936_RS13430 and unknown gene
   MetaNetX MNXR47562

8. 7-methyl-3-oxo-octanoyl-ACPNADP+ oxidoreductase, EC 1.1.1.100
   7-methyl-3-oxo-octanoyl-ACP + proton + Nicotinamide adenine dinucleotide phosphate - reduced <-> 7-methyl-3-hydroxy-octanoyl-ACP + Nicotinamide adenine dinucleotide phosphate  (cytosol)
   Genes: F936_RS08035 or F936_RS09260 or F936_RS01065 or F936_RS15295 or F936_RS14545 or F936_RS09050 or F936_RS02790 or F936_RS01345 or F936_RS09430
   MetaNetX MNXR27663

9. 7-methyl-3-hydroxy-octanoyl-ACP hydro-lyase, EC 4.2.1.59
   7-methyl-3-hydroxy-octanoyl-ACP -> 7-methyl-trans-oct-2-enoyl-ACP + Water  (cytosol)
   MetaNetX MNXR27664

10. 7-methyl-trans-oct-2-enoyl-ACPNAD+ oxidoreductase (A-specific), EC 1.3.1.9
   7-methyl-trans-oct-2-enoyl-ACP + proton + Nicotinamide adenine dinucleotide - reduced -> 7-methyl-octanoyl-ACP + Nicotinamide adenine dinucleotide  (cytosol)
   Genes: F936_RS02990
   MetaNetX MNXR27714

11. 7-methyl-octanoyl-ACPmalonyl-[acyl-carrier-protein] C-acyltransferase (decarboxylating), EC 2.3.1.41
   7-methyl-octanoyl-ACP + proton + Malonyl-[acyl-carrier protein] -> 9-methyl-3-oxo-decanoyl-ACP + acyl carrier protein + Carbon dioxide  (cytosol)
   Genes: F936_RS13430 and unknown gene
   MetaNetX MNXR47563

12. 9-methyl-3-oxo-decanoyl-ACPNADP+ oxidoreductase, EC 1.1.1.100
   9-methyl-3-oxo-decanoyl-ACP + proton + Nicotinamide adenine dinucleotide phosphate - reduced <-> 9-methyl-3-hydroxy-decanoyl-ACP + Nicotinamide adenine dinucleotide phosphate  (cytosol)
   Genes: F936_RS08035 or F936_RS09050 or F936_RS14545 or F936_RS15295 or F936_RS01065 or F936_RS09260 or F936_RS01345 or F936_RS02790 or F936_RS09430
   MetaNetX MNXR27667

13. 9-methyl-3-hydroxy-decanoyl-ACP hydro-lyase, EC 4.2.1.59
   9-methyl-3-hydroxy-decanoyl-ACP -> 9-methyl-trans-dec-2-enoyl-ACP + Water  (cytosol)
   MetaNetX MNXR27668

14. 9-methyl-trans-dec-2-enoyl-ACPNAD+ oxidoreductase (A-specific), EC 1.3.1.9
   9-methyl-trans-dec-2-enoyl-ACP + proton + Nicotinamide adenine dinucleotide - reduced -> 9-methyl-decanoyl-ACP + Nicotinamide adenine dinucleotide  (cytosol)
   Genes: F936_RS02990
   MetaNetX MNXR27715

15. 9-methyl-decanoyl-ACPmalonyl-[acyl-carrier-protein] C-acyltransferase (decarboxylating), EC 2.3.1.41
   9-methyl-decanoyl-ACP + proton + Malonyl-[acyl-carrier protein] -> 11-methyl-3-oxo-dodecanoyl-ACP + acyl carrier protein + Carbon dioxide  (cytosol)
   Genes: F936_RS13430 and unknown gene
   MetaNetX MNXR47564

16. 11-methyl-3-oxo-dodecanoyl-ACPNADP+ oxidoreductase, EC 1.1.1.100
   11-methyl-3-oxo-dodecanoyl-ACP + proton + Nicotinamide adenine dinucleotide phosphate - reduced <-> 11-methyl-3-hydroxy-dodecanoyl-ACP + Nicotinamide adenine dinucleotide phosphate  (cytosol)
   Genes: F936_RS08035 or F936_RS14545 or F936_RS09050 or F936_RS09260 or F936_RS15295 or F936_RS01065 or F936_RS01345 or F936_RS02790 or F936_RS09430
   MetaNetX MNXR27671

17. 11-methyl-3-hydroxy-dodecanoyl-ACP hydro-lyase, EC 4.2.1.59
   11-methyl-3-hydroxy-dodecanoyl-ACP -> 11-methyl-trans-dodec-2-enoyl-ACP + Water  (cytosol)
   MetaNetX MNXR27672

18. 11-methyl-trans-dodec-2-enoyl-ACPNAD+ oxidoreductase (A-specific), EC 1.3.1.9
   11-methyl-trans-dodec-2-enoyl-ACP + proton + Nicotinamide adenine dinucleotide - reduced -> 11-methyl-dodecanoyl-ACP + Nicotinamide adenine dinucleotide  (cytosol)
   Genes: F936_RS02990
   MetaNetX MNXR27716

19. 11-methyl-dodecanoyl-ACPmalonyl-[acyl-carrier-protein] C-acyltransferase (decarboxylating), EC 2.3.1.41
   11-methyl-dodecanoyl-ACP + proton + Malonyl-[acyl-carrier protein] -> 13-methyl-3-oxo-tetra-decanoyl-ACP + acyl carrier protein + Carbon dioxide  (cytosol)
   Genes: unknown gene and F936_RS13430
   MetaNetX MNXR47565

20. 13-methyl-3-oxo-tetra-decanoyl-ACPNADP+ oxidoreductase, EC 1.1.1.100
   13-methyl-3-oxo-tetra-decanoyl-ACP + proton + Nicotinamide adenine dinucleotide phosphate - reduced <-> 13-methyl-3-hydroxy-tetra-decanoyl-ACP + Nicotinamide adenine dinucleotide phosphate  (cytosol)
   Genes: F936_RS08035 or F936_RS09050 or F936_RS14545 or F936_RS15295 or F936_RS01065 or F936_RS09260 or F936_RS02790 or F936_RS01345 or F936_RS09430
   MetaNetX MNXR27675

21. 13-methyl-3-hydroxy-tetra-decanoyl-ACP hydro-lyase, EC 4.2.1.59
   13-methyl-3-hydroxy-tetra-decanoyl-ACP -> 13-methyl-trans-tetra-dec-2-enoyl-ACP + Water  (cytosol)
   MetaNetX MNXR27676

22. 13-methyl-trans-tetra-dec-2-enoyl-ACPNAD+ oxidoreductase (A-specific), EC 1.3.1.9
   13-methyl-trans-tetra-dec-2-enoyl-ACP + proton + Nicotinamide adenine dinucleotide - reduced -> 13-methyl-tetra-decanoyl-ACP + Nicotinamide adenine dinucleotide  (cytosol)
   Genes: F936_RS02990
   MetaNetX MNXR27717

23. 13-methyl-tetra-decanoyl-ACPmalonyl-[acyl-carrier-protein] C-acyltransferase (decarboxylating), EC 2.3.1.41
   13-methyl-tetra-decanoyl-ACP + proton + Malonyl-[acyl-carrier protein] -> 15-methyl-3-oxo-hexa-decanoyl-ACP + acyl carrier protein + Carbon dioxide  (cytosol)
   Genes: F936_RS13430 and unknown gene
   MetaNetX MNXR47566

24. 15-methyl-3-oxo-hexa-decanoyl-ACPNADP+ oxidoreductase, EC 1.1.1.100
   15-methyl-3-oxo-hexa-decanoyl-ACP + proton + Nicotinamide adenine dinucleotide phosphate - reduced <-> 15-methyl-3-hydroxy-hexa-decanoyl-ACP + Nicotinamide adenine dinucleotide phosphate  (cytosol)
   Genes: F936_RS14545 or F936_RS09050 or F936_RS09260 or F936_RS15295 or F936_RS01065 or F936_RS08035 or F936_RS09430 or F936_RS01345 or F936_RS02790
   MetaNetX MNXR27679

25. 15-methyl-3-hydroxy-hexa-decanoyl-ACP hydro-lyase, EC 4.2.1.59
   15-methyl-3-hydroxy-hexa-decanoyl-ACP -> 15-methyl-trans-hexa-dec-2-enoyl-ACP + Water  (cytosol)
   MetaNetX MNXR27680

26. 15-methyl-trans-hexa-dec-2-enoyl-ACPNAD+ oxidoreductase (A-specific), EC 1.3.1.9
   15-methyl-trans-hexa-dec-2-enoyl-ACP + proton + Nicotinamide adenine dinucleotide - reduced -> 15-methyl-hexa-decanoyl-ACP + Nicotinamide adenine dinucleotide  (cytosol)
   Genes: F936_RS02990
   MetaNetX MNXR27718

27. 4-methyl-3-oxo-hexanoyl-ACPmalonyl-[acyl-carrier-protein] C-acyltransferase (decarboxylating), EC 2.3.1.41
   2-methylbutanoyl-ACP,2-methylbutyryl-ACP + proton + Malonyl-[acyl-carrier protein] -> 4-methyl-3-oxo-hexanoyl-ACP + acyl carrier protein + Carbon dioxide  (cytosol)
   Genes: unknown gene and F936_RS13430
   MetaNetX MNXR47554

28. 4-methyl-3-oxo-hexanoyl-ACPNADP+ oxidoreductase, EC 1.1.1.100
   4-methyl-3-oxo-hexanoyl-ACP + proton + Nicotinamide adenine dinucleotide phosphate - reduced <-> 4-methyl-3-hydroxy-hexanoyl-ACP + Nicotinamide adenine dinucleotide phosphate  (cytosol)
   Genes: F936_RS01345 or F936_RS02790 or F936_RS09430 or F936_RS08035 or F936_RS09260 or F936_RS01065 or F936_RS15295 or F936_RS14545 or F936_RS09050
   MetaNetX MNXR27634

29. 4-methyl-3-hydroxy-hexanoyl-ACP hydro-lyase, EC 4.2.1.59
   4-methyl-3-hydroxy-hexanoyl-ACP -> 4-methyl-trans-hex-2-enoyl-ACP + Water  (cytosol)
   MetaNetX MNXR27635

30. 4-methyl-trans-hex-2-enoyl-ACPNAD+ oxidoreductase (A-specific), EC 1.3.1.9
   4-methyl-trans-hex-2-enoyl-ACP + proton + Nicotinamide adenine dinucleotide - reduced -> 4-methyl-hexanoyl-ACP + Nicotinamide adenine dinucleotide  (cytosol)
   Genes: F936_RS02990
   MetaNetX MNXR27707

31. 4-methyl-hexanoyl-ACPmalonyl-[acyl-carrier-protein] C-acyltransferase (decarboxylating), EC 2.3.1.41
   4-methyl-hexanoyl-ACP + proton + Malonyl-[acyl-carrier protein] -> 6-methyl-3-oxo-octanoyl-ACP + acyl carrier protein + Carbon dioxide  (cytosol)
   Genes: F936_RS13430 and unknown gene
   MetaNetX MNXR47555

32. 6-methyl-3-oxo-octanoyl-ACPNADP+ oxidoreductase, EC 1.1.1.100
   6-methyl-3-oxo-octanoyl-ACP + proton + Nicotinamide adenine dinucleotide phosphate - reduced <-> 6-methyl-3-hydroxy-octanoyl-ACP + Nicotinamide adenine dinucleotide phosphate  (cytosol)
   Genes: F936_RS08035 or F936_RS14545 or F936_RS09050 or F936_RS09260 or F936_RS01065 or F936_RS15295 or F936_RS02790 or F936_RS01345 or F936_RS09430
   MetaNetX MNXR27638

33. 6-methyl-3-hydroxy-octanoyl-ACP hydro-lyase, EC 4.2.1.59
   6-methyl-3-hydroxy-octanoyl-ACP -> 6-methyl-trans-oct-2-enoyl-ACP + Water  (cytosol)
   MetaNetX MNXR27639

34. 6-methyl-trans-oct-2-enoyl-ACPNAD+ oxidoreductase (A-specific), EC 1.3.1.9
   6-methyl-trans-oct-2-enoyl-ACP + proton + Nicotinamide adenine dinucleotide - reduced -> 6-methyl-octanoyl-ACP + Nicotinamide adenine dinucleotide  (cytosol)
   Genes: F936_RS02990
   MetaNetX MNXR27708

35. 6-methyl-octanoyl-ACPmalonyl-[acyl-carrier-protein] C-acyltransferase (decarboxylating), EC 2.3.1.41
   6-methyl-octanoyl-ACP + proton + Malonyl-[acyl-carrier protein] -> 8-methyl-3-oxo-decanoyl-ACP + acyl carrier protein + Carbon dioxide  (cytosol)
   Genes: F936_RS13430 and unknown gene
   MetaNetX MNXR47556

36. 8-methyl-3-oxo-decanoyl-ACPNADP+ oxidoreductase, EC 1.1.1.100
   8-methyl-3-oxo-decanoyl-ACP + proton + Nicotinamide adenine dinucleotide phosphate - reduced <-> 8-methyl-3-hydroxy-decanoyl-ACP + Nicotinamide adenine dinucleotide phosphate  (cytosol)
   Genes: F936_RS01065 or F936_RS15295 or F936_RS09260 or F936_RS09050 or F936_RS14545 or F936_RS08035 or F936_RS09430 or F936_RS02790 or F936_RS01345
   MetaNetX MNXR27642

37. 8-methyl-3-hydroxy-decanoyl-ACP hydro-lyase, EC 4.2.1.59
   8-methyl-3-hydroxy-decanoyl-ACP -> 8-methyl-trans-dec-2-enoyl-ACP + Water  (cytosol)
   MetaNetX MNXR27643

38. 8-methyl-trans-dec-2-enoyl-ACPNAD+ oxidoreductase (A-specific), EC 1.3.1.9
   8-methyl-trans-dec-2-enoyl-ACP + proton + Nicotinamide adenine dinucleotide - reduced -> 8-methyl-decanoyl-ACP + Nicotinamide adenine dinucleotide  (cytosol)
   Genes: F936_RS02990
   MetaNetX MNXR27709

39. 8-methyl-decanoyl-ACPmalonyl-[acyl-carrier-protein] C-acyltransferase (decarboxylating), EC 2.3.1.41
   8-methyl-decanoyl-ACP + proton + Malonyl-[acyl-carrier protein] -> 10-methyl-3-oxo-dodecanoyl-ACP + acyl carrier protein + Carbon dioxide  (cytosol)
   Genes: F936_RS13430 and unknown gene
   MetaNetX MNXR47557

40. 10-methyl-3-oxo-dodecanoyl-ACPNADP+ oxidoreductase, EC 1.1.1.100
   10-methyl-3-oxo-dodecanoyl-ACP + proton + Nicotinamide adenine dinucleotide phosphate - reduced <-> 10-methyl-3-hydroxy-dodecanoyl-ACP + Nicotinamide adenine dinucleotide phosphate  (cytosol)
   Genes: F936_RS01345 or F936_RS02790 or F936_RS09430 or F936_RS08035 or F936_RS15295 or F936_RS01065 or F936_RS09260 or F936_RS09050 or F936_RS14545
   MetaNetX MNXR27646

41. 10-methyl-3-hydroxy-dodecanoyl-ACP hydro-lyase, EC 4.2.1.59
   10-methyl-3-hydroxy-dodecanoyl-ACP -> 10-methyl-trans-dodec-2-enoyl-ACP + Water  (cytosol)
   MetaNetX MNXR27647

42. 10-methyl-trans-dodec-2-enoyl-ACPNAD+ oxidoreductase (A-specific), EC 1.3.1.9
   10-methyl-trans-dodec-2-enoyl-ACP + proton + Nicotinamide adenine dinucleotide - reduced -> 10-methyl-dodecanoyl-ACP + Nicotinamide adenine dinucleotide  (cytosol)
   Genes: F936_RS02990
   MetaNetX MNXR27710

43. 10-methyl-dodecanoyl-ACPmalonyl-[acyl-carrier-protein] C-acyltransferase (decarboxylating), EC 2.3.1.41
   10-methyl-dodecanoyl-ACP + proton + Malonyl-[acyl-carrier protein] -> 12-methyl-3-oxo-tetra-decanoyl-ACP + acyl carrier protein + Carbon dioxide  (cytosol)
   Genes: F936_RS13430 and unknown gene
   MetaNetX MNXR47558

44. 12-methyl-3-oxo-tetra-decanoyl-ACPNADP+ oxidoreductase, EC 1.1.1.100
   12-methyl-3-oxo-tetra-decanoyl-ACP + proton + Nicotinamide adenine dinucleotide phosphate - reduced <-> 12-methyl-3-hydroxy-tetra-decanoyl-ACP + Nicotinamide adenine dinucleotide phosphate  (cytosol)
   Genes: F936_RS08035 or F936_RS01065 or F936_RS15295 or F936_RS09260 or F936_RS09050 or F936_RS14545 or F936_RS01345 or F936_RS02790 or F936_RS09430
   MetaNetX MNXR27650

45. 12-methyl-3-hydroxy-tetra-decanoyl-ACP hydro-lyase, EC 4.2.1.59
   12-methyl-3-hydroxy-tetra-decanoyl-ACP -> 12-methyl-trans-tetra-dec-2-enoyl-ACP + Water  (cytosol)
   MetaNetX MNXR27651

46. 12-methyl-trans-tetra-dec-2-enoyl-ACPNAD+ oxidoreductase (A-specific), EC 1.3.1.9
   12-methyl-trans-tetra-dec-2-enoyl-ACP + proton + Nicotinamide adenine dinucleotide - reduced -> 12-methyl-tetra-decanoyl-ACP + Nicotinamide adenine dinucleotide  (cytosol)
   Genes: F936_RS02990
   MetaNetX MNXR27711

47. 12-methyl-tetra-decanoyl-ACPmalonyl-[acyl-carrier-protein] C-acyltransferase (decarboxylating), EC 2.3.1.41
   12-methyl-tetra-decanoyl-ACP + proton + Malonyl-[acyl-carrier protein] -> 14-methyl-3-oxo-hexa-decanoyl-ACP + acyl carrier protein + Carbon dioxide  (cytosol)
   Genes: F936_RS13430 and unknown gene
   MetaNetX MNXR47559

48. 14-methyl-3-oxo-hexa-decanoyl-ACPNADP+ oxidoreductase, EC 1.1.1.100
   14-methyl-3-oxo-hexa-decanoyl-ACP + proton + Nicotinamide adenine dinucleotide phosphate - reduced <-> 14-methyl-3-hydroxy-hexa-decanoyl-ACP + Nicotinamide adenine dinucleotide phosphate  (cytosol)
   Genes: F936_RS01345 or F936_RS02790 or F936_RS09430 or F936_RS08035 or F936_RS09260 or F936_RS01065 or F936_RS15295 or F936_RS14545 or F936_RS09050
   MetaNetX MNXR27654

49. 14-methyl-3-hydroxy-hexa-decanoyl-ACP hydro-lyase, EC 4.2.1.59
   14-methyl-3-hydroxy-hexa-decanoyl-ACP -> 14-methyl-trans-hexa-dec-2-enoyl-ACP + Water  (cytosol)
   MetaNetX MNXR27655

50. 14-methyl-trans-hexa-dec-2-enoyl-ACPNAD+ oxidoreductase (A-specific), EC 1.3.1.9
   14-methyl-trans-hexa-dec-2-enoyl-ACP + proton + Nicotinamide adenine dinucleotide - reduced -> 14-methyl-hexa-decanoyl-ACP + Nicotinamide adenine dinucleotide  (cytosol)
   Genes: F936_RS02990
   MetaNetX MNXR27712

51. 10-methyl-trans-undec-2-enoyl-ACPNAD+ oxidoreductase (A-specific), EC 1.3.1.9
   10-methyl-trans-undec-2-enoyl-ACP + proton + Nicotinamide adenine dinucleotide - reduced -> 10-methyl-undecanoyl-ACP + Nicotinamide adenine dinucleotide  (cytosol)
   Genes: F936_RS02990
   MetaNetX MNXR27722

52. 10-methyl-undecanoyl-ACPmalonyl-[acyl-carrier-protein] C-acyltransferase (decarboxylating), EC 2.3.1.41
   10-methyl-undecanoyl-ACP + proton + Malonyl-[acyl-carrier protein] -> 12-methyl-3-oxo-tridecanoyl-ACP + acyl carrier protein + Carbon dioxide  (cytosol)
   Genes: unknown gene and F936_RS13430
   MetaNetX MNXR47572

53. 12-methyl-3-oxo-tridecanoyl-ACPNADP+ oxidoreductase, EC 1.1.1.100
   12-methyl-3-oxo-tridecanoyl-ACP + proton + Nicotinamide adenine dinucleotide phosphate - reduced <-> 12-methyl-3-hydroxy-tridecanoyl-ACP + Nicotinamide adenine dinucleotide phosphate  (cytosol)
   Genes: F936_RS09430 or F936_RS02790 or F936_RS01345 or F936_RS09050 or F936_RS14545 or F936_RS15295 or F936_RS01065 or F936_RS09260 or F936_RS08035
   MetaNetX MNXR27700

54. 12-methyl-trans-tridec-2-enoyl-ACPNAD+ oxidoreductase (A-specific), EC 1.3.1.9
   12-methyl-trans-tridec-2-enoyl-ACP + proton + Nicotinamide adenine dinucleotide - reduced -> 12-methyl-tridecanoyl-ACP + Nicotinamide adenine dinucleotide  (cytosol)
   Genes: F936_RS02990
   MetaNetX MNXR27723

55. 12-methyl-tridecanoyl-ACPmalonyl-[acyl-carrier-protein] C-acyltransferase (decarboxylating), EC 2.3.1.41
   12-methyl-tridecanoyl-ACP + proton + Malonyl-[acyl-carrier protein] -> 14-methyl-3-oxo-pentadecanoyl-ACP + acyl carrier protein + Carbon dioxide  (cytosol)
   Genes: F936_RS13430 and unknown gene
   MetaNetX MNXR47573

56. 14-methyl-3-oxo-pentadecanoyl-ACPNADP+ oxidoreductase, EC 1.1.1.100
   14-methyl-3-oxo-pentadecanoyl-ACP + proton + Nicotinamide adenine dinucleotide phosphate - reduced <-> 14-methyl-3-hydroxy-pentadecanoyl-ACP + Nicotinamide adenine dinucleotide phosphate  (cytosol)
   Genes: F936_RS01345 or F936_RS02790 or F936_RS09430 or F936_RS08035 or F936_RS09260 or F936_RS01065 or F936_RS15295 or F936_RS14545 or F936_RS09050
   MetaNetX MNXR27704

57. 14-methyl-trans-pentadec-2-enoyl-ACPNAD+ oxidoreductase (A-specific), EC 1.3.1.9
   14-methyl-trans-pentadec-2-enoyl-ACP + proton + Nicotinamide adenine dinucleotide - reduced -> 14-methyl-pentadecanoyl-ACP + Nicotinamide adenine dinucleotide  (cytosol)
   Genes: F936_RS02990
   MetaNetX MNXR27724

58. enoyl-[acyl-carrier-protein] reductase (NADH) (n-C16:0), EC 1.3.1.9
   proton + Nicotinamide adenine dinucleotide - reduced + trans-Hexadec-2-enoyl-[acyl-carrier protein] -> Nicotinamide adenine dinucleotide + Palmitoyl-ACP (n-C16:0ACP)  (cytosol)
   Genes: F936_RS02990
   MetaNetX MNXR74372

59. 3-oxoacyl-[acyl-carrier-protein] synthase (n-C18:0), EC 2.3.1.41
   proton + Malonyl-[acyl-carrier protein] + Palmitoyl-ACP (n-C16:0ACP) -> 3-Oxooctadecanoyl-[acyl-carrier protein] + acyl carrier protein + Carbon dioxide  (cytosol)
   Genes: unknown gene and F936_RS13430
   MetaNetX MNXR79893

60. 3-oxoacyl-[acyl-carrier-protein] reductase (n-C18:0), EC 1.1.1.100
   3-Oxooctadecanoyl-[acyl-carrier protein] + proton + Nicotinamide adenine dinucleotide phosphate - reduced <-> (R)-3-Hydroxyoctadecanoyl-[acyl-carrier protein] + Nicotinamide adenine dinucleotide phosphate  (cytosol)
   Genes: F936_RS08035 or F936_RS09260 or F936_RS15295 or F936_RS01065 or F936_RS14545 or F936_RS09050 or F936_RS02790 or F936_RS01345 or F936_RS09430
   MetaNetX MNXR27735

61. 3-hydroxyacyl-[acyl-carrier-protein] dehydratase (n-C18:0), EC 4.2.1.59
   (R)-3-Hydroxyoctadecanoyl-[acyl-carrier protein] -> Water + trans-octadec-2-enoyl-[acyl-carrier protein]  (cytosol)
   MetaNetX MNXR27736

62. enoyl-[acyl-carrier-protein] reductase (NADH) (n-C18:0), EC 1.3.1.9
   proton + Nicotinamide adenine dinucleotide - reduced + trans-octadec-2-enoyl-[acyl-carrier protein] -> Nicotinamide adenine dinucleotide + Octadecanoyl-ACP (n-C18:0ACP)  (cytosol)
   Genes: F936_RS02990
   MetaNetX MNXR27738

63. 4-methyl-trans-pent-2-enoyl-ACPNAD+ oxidoreductase (A-specific), EC 1.3.1.9
   4-methyl-trans-pent-2-enoyl-ACP + proton + Nicotinamide adenine dinucleotide - reduced -> 4-methyl-pentanoyl-ACP + Nicotinamide adenine dinucleotide  (cytosol)
   Genes: F936_RS02990
   MetaNetX MNXR27719

64. 4-methyl-pentanoyl-ACPmalonyl-[acyl-carrier-protein] C-acyltransferase (decarboxylating), EC 2.3.1.41
   4-methyl-pentanoyl-ACP + proton + Malonyl-[acyl-carrier protein] -> 6-methyl-3-oxo-heptanoyl-ACP + acyl carrier protein + Carbon dioxide  (cytosol)
   Genes: unknown gene and F936_RS13430
   MetaNetX MNXR47569

65. 6-methyl-3-oxo-heptanoyl-ACPNADP+ oxidoreductase, EC 1.1.1.100
   6-methyl-3-oxo-heptanoyl-ACP + proton + Nicotinamide adenine dinucleotide phosphate - reduced <-> 6-methyl-3-hydroxy-heptanoyl-ACP + Nicotinamide adenine dinucleotide phosphate  (cytosol)
   Genes: F936_RS02790 or F936_RS01345 or F936_RS09430 or F936_RS08035 or F936_RS09260 or F936_RS01065 or F936_RS15295 or F936_RS14545 or F936_RS09050
   MetaNetX MNXR27688

Subsystem: Fatty acid synthesis